A KEGG organism pathway
Organism: Enterobacter chengduensis (Prokaryotes > Bacteria > Enterobacteria > Enterobacter) (part 9 of 10)
Derived from the reference map by orthology, which does not show that the pathway is active here.

[Further reactions]
* Pyridoxal phosphate <=> Pyridoxamine phosphate. Pyridoxamine phosphate + H2O + Oxygen <=> Pyridoxal phosphate + Ammonia + Hydrogen peroxide (R00277, EC 1.4.3.5). Catalysed by pyridoxamine 5'-phosphate oxidase: pdxH.
* Pyridoxamine phosphate <=> Pyridoxamine. ATP + Pyridoxamine <=> ADP + Pyridoxamine phosphate (R02493, EC 2.7.1.35). Catalysed by pyridoxine kinase: pdxY, pdxK.
* D-Glucono-1,5-lactone <=> D-Glucose. D-Glucose + Ubiquinone <=> D-Glucono-1,5-lactone + Ubiquinol (R06620, EC 1.1.5.2). Catalysed by quinoprotein glucose dehydrogenase: FY206_04505.
* D-Gluconic acid <=> 6-Phospho-D-gluconate. ATP + D-Gluconic acid <=> ADP + 6-Phospho-D-gluconate (R01737, EC 2.7.1.12). Catalysed by gluconokinase: gntK (FY206_01545).
* 2-Dehydro-3-deoxy-D-gluconate <=> (4S)-4,6-Dihydroxy-2,5-dioxohexanoate. 2-Dehydro-3-deoxy-D-gluconate + NAD+ <=> (4S)-4,6-Dihydroxy-2,5-dioxohexanoate + NADH + H+ (R01542, EC 1.1.1.127). Catalysed by 2-dehydro-3-deoxy-D-gluconate 5-dehydrogenase: kduD (FY206_19900).
* O-Phospho-L-serine <=> L-Cysteine. O-Phospho-L-serine + Hydrogen sulfide <=> L-Cysteine + Orthophosphate (R07274, EC 2.5.1.47). Catalysed by cysteine synthase: cysK.
* Thiamine <=> Thiamin monophosphate. ATP + Thiamine <=> ADP + Thiamin monophosphate (R02134, EC 2.7.1.89). Catalysed by thiamine kinase: thiK (FY206_10000).
* Thymine <=> Thymidine. Thymidine + Orthophosphate <=> Thymine + 2-Deoxy-D-ribose 1-phosphate (R01570, EC 2.4.2.2, 2.4.2.4). Catalysed by thymidine phosphorylase: deoA (FY206_03785); purine/pyrimidine-nucleoside phosphorylase: ppnP.
* Thymidine <=> dTMP. ATP + Thymidine <=> ADP + dTMP (R01567, EC 2.7.1.21). Catalysed by thymidine kinase: FY206_13915.
* dTTP <=> dTMP. dTTP + H2O <=> dTMP + Diphosphate (R11323, EC 3.6.1.9, 3.6.1.-). Catalysed by nucleoside triphosphate diphosphatase: mazG; nucleoside triphosphate pyrophosphatase: FY206_22115.
* dTMP <=> Thymine. dTMP + H2O <=> Thymine + 2-Deoxy-D-ribose 1-phosphate (R12956, EC 3.2.2.10). Catalysed by pyrimidine/purine-5'-nucleotide nucleosidase: FY206_19690.
* Thymidine <=> dTMP. dTMP + H2O <=> Thymidine + Orthophosphate (R01569, EC 3.1.3.5, 3.1.3.89, 3.1.3.-). Catalysed by 5'-nucleotidase: nagD; 5'/3'-nucleotidase: surE; 5'-deoxynucleotidase: FY206_17175; pyrimidine 5'-nucleotidase: FY206_03740; 5'-nucleotidase / UDP-sugar diphosphatase: FY206_06560.
* 7,8-Diaminononanoate <=> 8-Amino-7-(carboxyamino)nonanoate. 7,8-Diaminononanoate + CO2 <=> 8-Amino-7-(carboxyamino)nonanoate (R12933, EC 6.3.3.3). Catalysed by dethiobiotin synthetase: bioD.
* 3-Hydroxypimeloyl-CoA <=> 3-Oxopimeloyl-CoA. 3-Hydroxypimeloyl-CoA + NAD+ <=> 3-Oxopimeloyl-CoA + NADH + H+ (R05305, EC 1.1.1.35). Catalysed by 3-hydroxyacyl-CoA dehydrogenase / enoyl-CoA hydratase / 3-hydroxybutyryl-CoA epimerase: fadJ; 3-hydroxyacyl-CoA dehydrogenase / enoyl-CoA hydratase / 3-hydroxybutyryl-CoA epimerase / enoyl-CoA isomerase: fadB.
* 3-Oxopimeloyl-CoA <=> Glutaryl-CoA. 3-Oxopimeloyl-CoA + CoA <=> Glutaryl-CoA + Acetyl-CoA (R05586, EC 2.3.1.16). Catalysed by acetyl-CoA acyltransferase: fadI, fadA.
* Biotin <=> Biotinyl-5'-AMP. ATP + Biotin <=> Diphosphate + Biotinyl-5'-AMP (R01074, EC 6.3.4.15). Catalysed by BirA family transcriptional regulator, biotin operon repressor / biotin---[acetyl-CoA-carboxylase] ligase: FY206_23350.
* Biotinyl-5'-AMP <=> Holo-[carboxylase]. Biotinyl-5'-AMP + Apo-[carboxylase] <=> AMP + Holo-[carboxylase] (R05145, EC 6.3.4.15). Catalysed by BirA family transcriptional regulator, biotin operon repressor / biotin---[acetyl-CoA-carboxylase] ligase: FY206_23350.
* (S)-Allantoin <=> (R)(-)-Allantoin (R03925, EC 5.1.99.3). Catalysed by allantoin racemase: hpxA (FY206_09220).
* Allantoate <=> (S)-Ureidoglycine. Allantoate + H2O <=> (S)-Ureidoglycine + Ammonia + CO2 (R02423, EC 3.5.3.9). Catalysed by allantoate deiminase: hpxK (FY206_09280).
* Urea <=> HCO3-. Urea + 2 H2O <=> HCO3- + 2 Ammonia (R13420, EC 3.5.1.5). Catalysed by urease subunit alpha: ureC (FY206_21105); urease subunit beta: FY206_21100; urease subunit gamma: FY206_21095.
* HCO3- <=> CO2. HCO3- + H+ <=> CO2 + H2O (R10092, EC 4.2.1.1). Catalysed by carbonic anhydrase: FY206_04515, FY206_10885; carbonic anhydrase: FY206_22185.
* (S)-Ureidoglycine <=> Glycine. (S)-Ureidoglycine + Glyoxylate <=> Glycine + Oxalureate (R10908, EC 2.6.1.112). Catalysed by (S)-ureidoglycine---glyoxylate transaminase: FY206_09275.
* Starch <=> Dextrin. Starch <=> Dextrin + Maltose (R02112, EC 3.2.1.1). Catalysed by alpha-amylase: FY206_00900, amyA (FY206_15610); maltose alpha-D-glucosyltransferase / alpha-amylase: FY206_12140.
* Maltodextrin <=> Maltose. Maltodextrin + H2O <=> Maltose (R11262, EC 3.2.1.1). Catalysed by alpha-amylase: FY206_00900, amyA; maltose alpha-D-glucosyltransferase / alpha-amylase: FY206_12140.
* Maltose <=> D-Glucose. Maltose + H2O <=> 2 D-Glucose (R00028, EC 3.2.1.20). Catalysed by alpha-glucosidase: malZ, FY206_08195.
* Maltose <=> alpha,alpha-Trehalose (R01557, EC 5.4.99.16). Catalysed by maltose alpha-D-glucosyltransferase / alpha-amylase: FY206_12140.
* Maltose <=> D-Glucose. Amylose + n D-Glucose <=> n Maltose (R05196, EC 2.4.1.25). Catalysed by 4-alpha-glucanotransferase: malQ.
* Tetrahydrobiopterin <=> 7,8-Dihydrobiopterin. Tetrahydrobiopterin + NADP+ <=> 7,8-Dihydrobiopterin + NADPH + H+ (R11765, EC 1.5.1.3). Catalysed by dihydrofolate reductase: folA.
* O-Acetyl-L-serine <=> S-Sulfo-L-cysteine. O-Acetyl-L-serine + Thiosulfate <=> S-Sulfo-L-cysteine + Acetate (R03132, EC 2.5.1.144). Catalysed by S-sulfo-L-cysteine synthase (O-acetyl-L-serine-dependent): cysM (FY206_17830).
* Naringenin <=> Naringenin 7-O-beta-D-glucoside. Naringenin 7-O-beta-D-glucoside + H2O <=> Naringenin + beta-D-Glucose (R13081, EC 3.2.1.21). Catalysed by beta-glucosidase: bglX.
* Tyramine <=> 4-Hydroxyphenylacetaldehyde. Tyramine + H2O + Oxygen <=> 4-Hydroxyphenylacetaldehyde + Ammonia + Hydrogen peroxide (R02382, EC 1.4.3.21). Catalysed by primary-amine oxidase: tynA.
* L-2,4-Diaminobutanoate <=> 1,3-Diaminopropane. L-2,4-Diaminobutanoate <=> 1,3-Diaminopropane + CO2 (R07650, EC 4.1.1.86). Catalysed by L-2,4-diaminobutyrate decarboxylase: FY206_16495.
* 1,3-Diaminopropane <=> 3-Aminopropanal. 1,3-Diaminopropane + Oxygen + H2O <=> 3-Aminopropanal + Ammonia + Hydrogen peroxide (R03139, EC 1.4.3.21). Catalysed by primary-amine oxidase: tynA.
* (S)-4-Hydroxymandelonitrile <=> Dhurrin. Dhurrin + H2O <=> (S)-4-Hydroxymandelonitrile + beta-D-Glucose (R10035, EC 3.2.1.21). Catalysed by beta-glucosidase: bglX.
* Reduced FMN <=> FMN. Reduced FMN + NADP+ <=> FMN + NADPH + H+ (R05706, EC 1.5.1.38). Catalysed by FMN reductase: ssuE.
* Reduced FMN <=> Prenylated FMNH2. Dimethylallyl phosphate + Reduced FMN <=> Prenylated FMNH2 + Orthophosphate (R11225, EC 2.5.1.129). Catalysed by flavin prenyltransferase: FY206_17300, FY206_19470.
* 2-Hydroxyhepta-2,4-dienedioate <=> 2,4-Dihydroxyhept-2-enedioate. 2-Hydroxyhepta-2,4-dienedioate + H2O <=> 2,4-Dihydroxyhept-2-enedioate (R06897, EC 4.2.1.-). Catalysed by 2-oxo-hept-3-ene-1,7-dioate hydratase: hpaH (FY206_03550).
* 2-Oxohept-3-enedioate <=> 2,4-Dihydroxyhept-2-enedioate. 2-Oxohept-3-enedioate + H2O <=> 2,4-Dihydroxyhept-2-enedioate (R04132, EC 4.2.1.-). Catalysed by 2-oxo-hept-3-ene-1,7-dioate hydratase: hpaH.
* L-Ribulose 5-phosphate <=> L-Ribulose. ATP + L-Ribulose <=> ADP + L-Ribulose 5-phosphate (R02439, EC 2.7.1.16). Catalysed by L-ribulokinase: araB.
* S-(Hydroxymethyl)glutathione <=> S-Formylglutathione. S-(Hydroxymethyl)glutathione + NAD+ <=> S-Formylglutathione + NADH + H+ (R06983, EC 1.1.1.284). Catalysed by S-(hydroxymethyl)glutathione dehydrogenase / alcohol dehydrogenase: FY206_12090, FY206_20795.
* S-Formylglutathione <=> Formate. S-Formylglutathione + H2O <=> Formate + Glutathione (R00527, EC 3.1.2.12). Catalysed by S-formylglutathione hydrolase: fghA (FY206_16705), fghA (FY206_20805).
* Molybdoenzyme molybdenum cofactor <=> Guanylyl molybdenum cofactor. Molybdoenzyme molybdenum cofactor + GTP <=> Guanylyl molybdenum cofactor + Diphosphate (R11581, EC 2.7.7.77). Catalysed by molybdenum cofactor guanylyltransferase: mobA (FY206_24380).
* Ureidoacrylate <=> Aminoacrylate. Ureidoacrylate + H2O <=> Aminoacrylate + Carbamate (R09980, EC 3.5.1.110). Catalysed by ureidoacrylate peracid hydrolase: rutB.
* Dopamine <=> 3,4-Dihydroxyphenylacetaldehyde. Dopamine + H2O + Oxygen <=> 3,4-Dihydroxyphenylacetaldehyde + Ammonia + Hydrogen peroxide (R04300, EC 1.4.3.21). Catalysed by primary-amine oxidase: tynA.
* 5-Oxoproline <=> L-Glutamate. ATP + 5-Oxoproline + 2 H2O <=> ADP + Orthophosphate + L-Glutamate (R00251, EC 3.5.2.9). Catalysed by 5-oxoprolinase (ATP-hydrolysing) subunit A: pxpA (FY206_07645); 5-oxoprolinase (ATP-hydrolysing) subunit B: pxpB (FY206_07635); 5-oxoprolinase (ATP-hydrolysing) subunit C: FY206_07640.
* Propanoate <=> Propanoyl-CoA. ATP + Propanoate + CoA <=> AMP + Diphosphate + Propanoyl-CoA (R00925, EC 6.2.1.1). Catalysed by acetyl-CoA synthetase: acs.
* Propanoate <=> Propanoyl phosphate. ATP + Propanoate <=> ADP + Propanoyl phosphate (R01353, EC 2.7.2.1, 2.7.2.15). Catalysed by acetate kinase: FY206_17200; propionate kinase: tdcD (FY206_21550).
* D-Tagatose 6-phosphate <=> D-Tagatose 1,6-bisphosphate. D-Tagatose 6-phosphate + ATP <=> D-Tagatose 1,6-bisphosphate + ADP (R03236, EC 2.7.1.11). Catalysed by 6-phosphofructokinase 1: pfkA; 6-phosphofructokinase 2: pfkB.
* D-Tagatose 6-phosphate <=> D-Tagatose 1,6-bisphosphate. CTP + D-Tagatose 6-phosphate <=> CDP + D-Tagatose 1,6-bisphosphate (R03237, EC 2.7.1.11). Catalysed by 6-phosphofructokinase 1: pfkA; 6-phosphofructokinase 2: pfkB.
* D-Tagatose 6-phosphate <=> D-Tagatose 1,6-bisphosphate. UTP + D-Tagatose 6-phosphate <=> UDP + D-Tagatose 1,6-bisphosphate (R03238, EC 2.7.1.11). Catalysed by 6-phosphofructokinase 1: pfkA; 6-phosphofructokinase 2: pfkB.
* D-Tagatose 6-phosphate <=> D-Tagatose 1,6-bisphosphate. ITP + D-Tagatose 6-phosphate <=> IDP + D-Tagatose 1,6-bisphosphate (R03239, EC 2.7.1.11). Catalysed by 6-phosphofructokinase 1: pfkA; 6-phosphofructokinase 2: pfkB.
* myo-Inositol 4-phosphate <=> myo-Inositol. myo-Inositol 4-phosphate + H2O <=> myo-Inositol + Orthophosphate (R01186, EC 3.1.3.25). Catalysed by myo-inositol-1(or 4)-monophosphatase: suhB.
* Glycerone <=> Glycerone phosphate. Phosphoenolpyruvate + Glycerone <=> Pyruvate + Glycerone phosphate (R01012, EC 2.7.1.121). Catalysed by phosphoenolpyruvate---glycerone phosphotransferase subunit DhaK: dhaK (FY206_05680); phosphoenolpyruvate---glycerone phosphotransferase subunit DhaL: dhaL (FY206_05675); phosphoenolpyruvate---glycerone phosphotransferase subunit DhaM: dhaM (FY206_05670).
* Glycerone <=> Glycerol. Glycerol + NAD+ <=> Glycerone + NADH + H+ (R01034, EC 1.1.1.6). Catalysed by glycerol dehydrogenase: FY206_05685, FY206_23910.
* 4-Aminobutyraldehyde <=> 4-Aminobutanoate. 4-Aminobutyraldehyde + NAD+ + H2O <=> 4-Aminobutanoate + NADH + H+ (R02549, EC 1.2.1.19). Catalysed by aminobutyraldehyde dehydrogenase: patD.
* N-Methylputrescine <=> 1-Methylpyrrolinium. N-Methylputrescine + Oxygen + H+ <=> 1-Methylpyrrolinium + Hydrogen peroxide + Ammonia (R04027, EC 1.4.3.21). Catalysed by primary-amine oxidase: tynA.
* Putrescine <=> 4-Aminobutyraldehyde. Putrescine + 2-Oxoglutarate <=> 4-Aminobutyraldehyde + L-Glutamate (R01155, EC 2.6.1.82). Catalysed by putrescine aminotransferase: ygjG.
* 3,4-Dihydroxymandelaldehyde <=> 3,4-Dihydroxyphenylethyleneglycol. 3,4-Dihydroxyphenylethyleneglycol + NAD+ <=> 3,4-Dihydroxymandelaldehyde + NADH + H+ (R04880, EC 1.1.1.1). Catalysed by S-(hydroxymethyl)glutathione dehydrogenase / alcohol dehydrogenase: FY206_12090, FY206_20795; acetaldehyde dehydrogenase / alcohol dehydrogenase: adhE; alcohol dehydrogenase, propanol-preferring: adhP; alcohol dehydrogenase: fucO (FY206_24120).
* Creatinine <=> N-Methylhydantoin. Creatinine + H2O <=> N-Methylhydantoin + Ammonia (R02922, EC 3.5.4.21). Catalysed by cytosine/creatinine deaminase: FY206_22685.
* L-Glutamate 5-semialdehyde <=> L-Glutamate. L-Glutamate 5-semialdehyde + NAD+ + H2O <=> L-Glutamate + NADH + H+ (R00245, EC 1.2.1.88). Catalysed by RHH-type transcriptional regulator, proline utilization regulon repressor / proline dehydrogenase / delta 1-pyrroline-5-carboxylate dehydrogenase: putA.
* 3'-Phosphoadenylyl sulfate <=> Adenylyl sulfate. 3'-Phosphoadenylyl sulfate + H2O <=> Adenylyl sulfate + Orthophosphate (R00508, EC 3.1.3.7). Catalysed by 3'(2'), 5'-bisphosphate nucleotidase: cysQ (FY206_02800).
* D-Galactose <=> D-Tagatose (R13545, EC 5.3.1.4). Catalysed by L-arabinose isomerase: araA.
* Lactose <=> alpha-D-Glucose + D-Galactose. Lactose + H2O <=> alpha-D-Glucose + D-Galactose (R01678, EC 3.2.1.23). Catalysed by beta-galactosidase: FY206_06415.
* Raffinose <=> Sucrose. Raffinose + H2O <=> D-Galactose + Sucrose (R01103, EC 3.2.1.22). Catalysed by alpha-galactosidase: FY206_24135.
* Raffinose <=> Melibiose. Raffinose + H2O <=> Melibiose + D-Fructose (R02410, EC 3.2.1.26). Catalysed by beta-fructofuranosidase: FY206_12775, FY206_16475.
* Melibiose <=> D-Glucose. Melibiose + H2O <=> D-Galactose + D-Glucose (R01101, EC 3.2.1.22). Catalysed by alpha-galactosidase: FY206_24135.
* Stachyose <=> D-Gal alpha 1->6D-Gal alpha 1->6D-Glucose. Stachyose + H2O <=> D-Gal alpha 1->6D-Gal alpha 1->6D-Glucose + D-Fructose (R03635, EC 3.2.1.26). Catalysed by beta-fructofuranosidase: FY206_12775, FY206_16475.
* D-Gal alpha 1->6D-Gal alpha 1->6D-Glucose <=> D-Galactose. D-Gal alpha 1->6D-Gal alpha 1->6D-Glucose + H2O <=> D-Galactose + Melibiose (R05549, EC 3.2.1.22). Catalysed by alpha-galactosidase: FY206_24135.
* Raffinose <=> Stachyose. Stachyose + H2O <=> Raffinose + D-Galactose (R03634, EC 3.2.1.22). Catalysed by alpha-galactosidase: FY206_24135.
* sn-Glycerol 3-phosphate <=> Glycerone phosphate. sn-Glycerol 3-phosphate + NAD+ <=> Glycerone phosphate + NADH + H+ (R00842, EC 1.1.1.94). Catalysed by glycerol-3-phosphate dehydrogenase (NAD(P)+): gpsA (FY206_00725).
* sn-Glycerol 3-phosphate <=> Glycerone phosphate. sn-Glycerol 3-phosphate + NADP+ <=> Glycerone phosphate + NADPH + H+ (R00844, EC 1.1.1.94). Catalysed by glycerol-3-phosphate dehydrogenase (NAD(P)+): gpsA.
* sn-Glycerol 3-phosphate <=> Glycerol. ATP + Glycerol <=> ADP + sn-Glycerol 3-phosphate (R00847, EC 2.7.1.30). Catalysed by glycerol kinase: glpK (FY206_24000).
* sn-Glycerol 3-phosphate <=> Glycerone phosphate. sn-Glycerol 3-phosphate + FAD <=> Glycerone phosphate + FADH2 (R00848, EC 1.1.5.3). Catalysed by glycerol-3-phosphate dehydrogenase: glpA (FY206_17025), FY206_22890; glycerol-3-phosphate dehydrogenase subunit B: glpB (FY206_17030); glycerol-3-phosphate dehydrogenase subunit C: glpC (FY206_17035).
* sn-Glycerol 3-phosphate <=> 1-Acyl-sn-glycerol 3-phosphate. Acyl phosphate + sn-Glycerol 3-phosphate <=> 1-Acyl-sn-glycerol 3-phosphate + Orthophosphate (R12241, EC 2.3.1.275). Catalysed by acyl phosphate:glycerol-3-phosphate acyltransferase: plsY (FY206_21070).
* 1-Organyl-2-lyso-sn-glycero-3-phosphocholine <=> 1-Radyl-2-acyl-sn-glycero-3-phosphocholine. 1-Radyl-2-acyl-sn-glycero-3-phosphocholine + H2O <=> 1-Organyl-2-lyso-sn-glycero-3-phosphocholine + Carboxylate (R07387, EC 3.1.1.4). Catalysed by phospholipase A1/A2: pldA.
* 1,2-Diacyl-sn-glycerol <=> Phosphatidate. ATP + 1,2-Diacyl-sn-glycerol <=> ADP + Phosphatidate (R02240, EC 2.7.1.107). Catalysed by diacylglycerol kinase (ATP): FY206_01560.
* N-Acetyl-D-glucosamine 6-phosphate <=> D-Glucosamine 6-phosphate. N-Acetyl-D-glucosamine 6-phosphate + H2O <=> D-Glucosamine 6-phosphate + Acetate (R02059, EC 3.5.1.25). Catalysed by N-acetylglucosamine-6-phosphate deacetylase: nagA (FY206_07515).
* N-Acetyl-D-glucosamine 6-phosphate <=> N-Acetyl-D-mannosamine 6-phosphate (R02087, EC 5.1.3.9). Catalysed by N-acylglucosamine-6-phosphate 2-epimerase: FY206_19590.
* N-Acetyl-D-glucosamine 6-phosphate <=> N-Acetylmuramic acid 6-phosphate. (R)-Lactate + N-Acetyl-D-glucosamine 6-phosphate <=> N-Acetylmuramic acid 6-phosphate + H2O (R08555, EC 4.2.1.126). Catalysed by N-acetylmuramic acid 6-phosphate etherase: FY206_15750, murQ (FY206_18410).
* 3-(Methylthio)propanoate <=> 1,2-Dihydroxy-5-(methylthio)pent-1-en-3-one. 1,2-Dihydroxy-5-(methylthio)pent-1-en-3-one + Oxygen <=> 3-(Methylthio)propanoate + Formate + CO (R07363, EC 1.13.11.53). Catalysed by 1,2-dihydroxy-3-keto-5-methylthiopentene dioxygenase: FY206_07210.
* Lactosylceramide <=> Globotriaosylceramide. H2O + Globotriaosylceramide <=> D-Galactose + Lactosylceramide (R05961, EC 3.2.1.22). Catalysed by alpha-galactosidase: FY206_24135.
* Globotriaosylceramide <=> Globoside. H2O + Globoside <=> N-Acetyl-D-galactosamine + Globotriaosylceramide (R05963, EC 3.2.1.52). Catalysed by hexosaminidase: FY206_03020.
* GM3 <=> GM2. GM2 + H2O <=> GM3 + N-Acetyl-D-galactosamine (R06004, EC 3.2.1.52). Catalysed by hexosaminidase: FY206_03020.
* 5-Dehydro-4-deoxy-D-glucuronate <=> (4S)-4,6-Dihydroxy-2,5-dioxohexanoate (R04383, EC 5.3.1.17). Catalysed by 4-deoxy-L-threo-5-hexosulose-uronate ketol-isomerase: kduI (FY206_19905).
* CDP-diacylglycerol <=> Phosphatidylglycerophosphate. CDP-diacylglycerol + sn-Glycerol 3-phosphate <=> CMP + Phosphatidylglycerophosphate (R01801, EC 2.7.8.5). Catalysed by CDP-diacylglycerol---glycerol-3-phosphate 3-phosphatidyltransferase: pgsA (FY206_15505).
* Phosphatidylglycerophosphate <=> Phosphatidylglycerol. Phosphatidylglycerophosphate + H2O <=> Phosphatidylglycerol + Orthophosphate (R02029, EC 3.1.3.27). Catalysed by phosphatidylglycerophosphatase B: pgpB (FY206_13635).
* Cardiolipin <=> Phosphatidylglycerol. 2 Phosphatidylglycerol <=> Cardiolipin + Glycerol (R07390, EC 2.7.8.-). Catalysed by cardiolipin synthase A/B: clsB (FY206_07985), cls (FY206_13865).
* D-Glucose 6-phosphate <=> D-Glucose. ATP + D-Glucose <=> ADP + D-Glucose 6-phosphate (R00299, EC 2.7.1.2). Catalysed by glucokinase: FY206_17660.
* D-Glucose 6-phosphate <=> D-Fructose 6-phosphate (R00771, EC 5.3.1.9). Catalysed by glucose-6-phosphate isomerase: FY206_01325; glucose-6-phosphate isomerase, archaeal: FY206_18845.
* Lactosylceramide <=> Glucosylceramide. Lactosylceramide + H2O <=> Glucosylceramide + D-Galactose (R03355, EC 3.2.1.23). Catalysed by beta-galactosidase: FY206_06415.
* Lactosylceramide sulfate <=> Gangliotriaosylceramide-II3 sulfate. Gangliotriaosylceramide-II3 sulfate + H2O <=> Lactosylceramide sulfate + N-Acetyl-D-galactosamine (R12963, EC 3.2.1.52). Catalysed by hexosaminidase: FY206_03020.
* Glutathione <=> Cys-Gly. Glutathione + H2O <=> Cys-Gly + L-Glutamate (R00494, EC 3.4.19.13). Catalysed by gamma-glutamyltranspeptidase / glutathione hydrolase: FY206_01520, FY206_05015.
* Cys-Gly <=> Glycine + L-Cysteine. Cys-Gly + H2O <=> L-Cysteine + Glycine (R00899, EC 3.4.11.1, 3.4.11.2, 3.4.11.23, 3.4.13.-). Catalysed by leucyl aminopeptidase: pepA (FY206_21935); aminopeptidase N: pepN (FY206_08915); dipeptidase D: pepD (FY206_05085); PepB aminopeptidase: pepB (FY206_18270).
* Glutathione <=> (5-L-Glutamyl)-L-amino acid. Glutathione + L-Amino acid <=> Cys-Gly + (5-L-Glutamyl)-L-amino acid (R01262, EC 2.3.2.2). Catalysed by gamma-glutamyltranspeptidase / glutathione hydrolase: FY206_01520, FY206_05015.
* Glutathione <=> R-S-Glutathione. RX + Glutathione <=> Halide + R-S-Glutathione (R03522, EC 2.5.1.18). Catalysed by glutathione S-transferase: FY206_01665, FY206_08285, gstA (FY206_11055), FY206_11485, FY206_17250.
* R-S-Glutathione <=> R-S-Cysteinylglycine. R-S-Glutathione + H2O <=> R-S-Cysteinylglycine + L-Glutamate (R03916, EC 2.3.2.2). Catalysed by gamma-glutamyltranspeptidase / glutathione hydrolase: FY206_01520, FY206_05015.
* R-S-Cysteinylglycine <=> S-Substituted L-cysteine. R-S-Cysteinylglycine + H2O <=> S-Substituted L-cysteine + Glycine (R04951, EC 3.4.11.1, 3.4.11.2, 3.4.11.23, 3.4.13.-). Catalysed by leucyl aminopeptidase: pepA; aminopeptidase N: pepN; dipeptidase D: pepD; PepB aminopeptidase: pepB.
* Glutathione disulfide <=> Glutathione. 2 Glutathione + NADP+ <=> Glutathione disulfide + NADPH + H+ (R00115, EC 1.8.1.7). Catalysed by glutathione reductase (NADPH): gorA (FY206_23210).
* Glutathione <=> 5-Oxoproline + Cys-Gly. Glutathione <=> Cys-Gly + 5-Oxoproline (R11861, EC 4.3.2.7). Catalysed by glutathione-specific gamma-glutamylcyclotransferase: FY206_14055.
* Glutathione disulfide <=> Glutathione. Hydrogen peroxide + 2 Glutathione <=> Glutathione disulfide + 2 H2O (R00274, EC 1.11.1.9). Catalysed by glutathione peroxidase: FY206_10595.
* Pyridoxal <=> Pyridoxal phosphate. Pyridoxal phosphate + H2O <=> Pyridoxal + Orthophosphate (R00173, EC 3.1.3.74). Catalysed by pyridoxal phosphatase: FY206_07860; sugar-phosphatase / pyridoxal phosphatase: yigL.
* 4-Hydroxy-2-oxoglutarate <=> Glyoxylate. 4-Hydroxy-2-oxoglutarate <=> Pyruvate + Glyoxylate (R00470, EC 4.1.3.42). Catalysed by 2-dehydro-3-deoxyphosphogluconate aldolase / (4S)-4-hydroxy-2-oxoglutarate aldolase: FY206_14665.
* L-Asparagine <=> L-Aspartate. ATP + L-Aspartate + Ammonia <=> AMP + Diphosphate + L-Asparagine (R00483, EC 6.3.1.1). Catalysed by aspartate--ammonia ligase: asnA (FY206_24465).
* L-Asparagine <=> L-Aspartate. L-Asparagine + H2O <=> L-Aspartate + Ammonia (R00485, EC 3.5.1.1). Catalysed by L-asparaginase: ansA (FY206_10330); L-asparaginase / beta-aspartyl-peptidase: iaaA (FY206_08245).
* L-Asparagine <=> L-Aspartate. ATP + L-Aspartate + L-Glutamine + H2O <=> AMP + Diphosphate + L-Asparagine + L-Glutamate (R00578, EC 6.3.5.4). Catalysed by asparagine synthase (glutamine-hydrolysing): FY206_07500.
* ITP <=> IDP. ITP + H2O <=> IDP + Orthophosphate (R00719, EC 3.6.1.73). Catalysed by inosine/xanthosine triphosphatase: yjjX (FY206_03880).
* ITP <=> IMP. ITP + H2O <=> IMP + Diphosphate (R00720, EC 3.6.1.66). Catalysed by XTP/dITP diphosphohydrolase: FY206_20535; nucleoside triphosphate diphosphatase: mazG.
* ITP <=> IDP. ATP + IDP <=> ADP + ITP (R00722, EC 2.7.4.6). Catalysed by nucleoside-diphosphate kinase: FY206_18230.
* Ethanol <=> Acetaldehyde. Ethanol + NADP+ <=> Acetaldehyde + NADPH + H+ (R00746, EC 1.1.1.2). Catalysed by alcohol/geraniol dehydrogenase (NADP+): FY206_21955.
* Ethanol <=> Acetaldehyde. Ethanol + NAD+ <=> Acetaldehyde + NADH + H+ (R00754, EC 1.1.1.1). Catalysed by S-(hydroxymethyl)glutathione dehydrogenase / alcohol dehydrogenase: FY206_12090, FY206_20795; acetaldehyde dehydrogenase / alcohol dehydrogenase: adhE; alcohol dehydrogenase, propanol-preferring: adhP; alcohol dehydrogenase: fucO.
* Maltose 6'-phosphate <=> D-Glucose 6-phosphate. H2O + Maltose 6'-phosphate <=> D-Glucose + D-Glucose 6-phosphate (R00838, EC 3.2.1.122). Catalysed by maltose-6'-phosphate glucosidase: FY206_00095, FY206_18250.
* D-Ribose <=> D-Ribose 5-phosphate. ATP + D-Ribose <=> ADP + D-Ribose 5-phosphate (R01051, EC 2.7.1.15). Catalysed by ribokinase: rbsK (FY206_24425).
* ADP-ribose <=> D-Ribose 5-phosphate. ADP-ribose + H2O <=> AMP + D-Ribose 5-phosphate (R01054, EC 3.6.1.13, 3.6.1.-). Catalysed by ADP-ribose diphosphatase: FY206_20965; ADP compounds hydrolase: nudE (FY206_22770).
* Butanal <=> Butanoyl-CoA. Butanal + CoA + NAD+ <=> Butanoyl-CoA + NADH + H+ (R01172, EC 1.2.1.10). Catalysed by acetaldehyde dehydrogenase / alcohol dehydrogenase: adhE.
* 2-Oxosuccinamate <=> Oxaloacetate. 2-Oxosuccinamate + H2O <=> Oxaloacetate + Ammonia (R00348, EC 3.5.1.3). Catalysed by omega-amidase: FY206_05020.
* Acyl-[acyl-carrier protein] <=> trans-2,3-Dehydroacyl-[acyl-carrier protein]. Acyl-[acyl-carrier protein] + NADP+ <=> trans-2,3-Dehydroacyl-[acyl-carrier protein] + NADPH + H+ (R01404, EC 1.3.1.10). Catalysed by enoyl-[acyl-carrier protein] reductase I: fabI.
* 5-Methylcytosine <=> Thymine. 5-Methylcytosine + H2O <=> Thymine + Ammonia (R01411, EC 3.5.4.1). Catalysed by cytosine/creatinine deaminase: FY206_22685.
* D-Xylose <=> D-Xylulose (R01432, EC 5.3.1.5). Catalysed by xylose isomerase: xylA.
* Cob(I)alamin <=> Cobamide coenzyme. ATP + Cob(I)alamin <=> Triphosphate + Cobamide coenzyme (R01492, EC 2.5.1.17). Catalysed by cob(I)alamin adenosyltransferase: FY206_05695; cob(I)alamin adenosyltransferase: cobO.
* Deoxycytidine <=> dCMP. dCMP + H2O <=> Deoxycytidine + Orthophosphate (R01664, EC 3.1.3.5, 3.1.3.89, 3.1.3.-). Catalysed by 5'-nucleotidase: nagD; 5'/3'-nucleotidase: surE; 5'-deoxynucleotidase: FY206_17175; pyrimidine 5'-nucleotidase: FY206_03740; 5'-nucleotidase / UDP-sugar diphosphatase: FY206_06560.
* Pyridoxal <=> Pyridoxamine. Pyridoxamine + H2O + Oxygen <=> Pyridoxal + Ammonia + Hydrogen peroxide (R01710, EC 1.4.3.5). Catalysed by pyridoxamine 5'-phosphate oxidase: pdxH.
* Pyridoxal <=> Pyridoxine. Pyridoxine + Oxygen <=> Pyridoxal + Hydrogen peroxide (R01711, EC 1.4.3.5). Catalysed by pyridoxamine 5'-phosphate oxidase: pdxH.
* (R)-S-Lactoylglutathione <=> (R)-Lactate. (R)-S-Lactoylglutathione + H2O <=> Glutathione + (R)-Lactate (R01736, EC 3.1.2.6). Catalysed by hydroxyacylglutathione hydrolase: gloB (FY206_04960), FY206_08890.
* 2-Keto-D-gluconic acid <=> D-Gluconic acid. D-Gluconic acid + NADP+ <=> 2-Keto-D-gluconic acid + NADPH + H+ (R01739, EC 1.1.1.215). Catalysed by glyoxylate/hydroxypyruvate/2-ketogluconate reductase: ghrB.
* O-Acetyl-L-homoserine <=> L-Homoserine. Acetyl-CoA + L-Homoserine <=> CoA + O-Acetyl-L-homoserine (R01776, EC 2.3.1.31). Catalysed by homoserine O-succinyltransferase/O-acetyltransferase: metA.
* Quinate <=> 3-Dehydroquinate. Quinate + PQQ <=> PQQH2 + 3-Dehydroquinate (R01873, EC 1.1.5.8). Catalysed by quinate dehydrogenase (quinone): FY206_12100.
* Glutathionylspermidine <=> Spermidine + Glutathione. ATP + Glutathione + Spermidine <=> ADP + Orthophosphate + Glutathionylspermidine (R01917, EC 6.3.1.8). Catalysed by glutathionylspermidine amidase/synthetase: FY206_20675.
* Glutathionylspermidine <=> Spermidine + Glutathione. Glutathionylspermidine + H2O <=> Glutathione + Spermidine (R01918, EC 3.5.1.78). Catalysed by glutathionylspermidine amidase/synthetase: FY206_20675.
* O-Acetyl-L-homoserine <=> L-Homocysteine. O-Acetyl-L-homoserine + Thiosulfate + Thioredoxin + H+ <=> L-Homocysteine + Sulfite + Thioredoxin disulfide + Acetate (R02026). Catalysed by cystathionine gamma-synthase: metB.
* Mannitol <=> D-Mannitol 1-phosphate. D-Mannitol 1-phosphate + H2O <=> Mannitol + Orthophosphate (R02167, EC 3.1.3.22). Catalysed by mannitol-1-/sugar-/sorbitol-6-phosphatase: FY206_17185; mannitol-1-/sugar-/sorbitol-6-/2-deoxyglucose-6-phosphatase: hxpB (FY206_10510).
* D-Mannitol 1-phosphate <=> D-Fructose 6-phosphate. D-Mannitol 1-phosphate + NAD+ <=> D-Fructose 6-phosphate + NADH + H+ (R00758, EC 1.1.1.17). Catalysed by mannitol-1-phosphate 5-dehydrogenase: mtlD (FY206_00770).
* (S)-Lactaldehyde <=> Methylglyoxal. (S)-Lactaldehyde + NAD+ <=> Methylglyoxal + NADH + H+ (R10715, EC 1.1.1.6). Catalysed by glycerol dehydrogenase: FY206_05685, FY206_23910.
* Arachidonate <=> Phosphatidylcholine. Phosphatidylcholine + H2O <=> 1-Acyl-sn-glycero-3-phosphocholine + Arachidonate (R01317, EC 3.1.1.4). Catalysed by phospholipase A1/A2: pldA.
* Nicotinamide-beta-riboside <=> Nicotinamide. Nicotinamide-beta-riboside + Orthophosphate <=> Nicotinamide + alpha-D-Ribose 1-phosphate (R02294, EC 2.4.2.1). Catalysed by purine-nucleoside phosphorylase: xapA; purine-nucleoside phosphorylase: deoD.
* Nicotinamide-beta-riboside <=> Nicotinamide D-ribonucleotide. Nicotinamide D-ribonucleotide + H2O <=> Nicotinamide-beta-riboside + Orthophosphate (R02323, EC 3.1.3.5). Catalysed by 5'-nucleotidase: nagD; 5'/3'-nucleotidase: surE; 5'-nucleotidase / UDP-sugar diphosphatase: FY206_06560.
* Nicotinamide D-ribonucleotide <=> NAD+. NAD+ + H2O <=> AMP + Nicotinamide D-ribonucleotide (R00103, EC 3.6.1.22, 3.6.1.9). Catalysed by NAD+ diphosphatase: nudC; nucleoside triphosphate diphosphatase: mazG.

Name of this pathway: Metabolic pathways - Enterobacter chengduensis
KEGG pathway echg01100
